Reactions with no subsystem in Saccharomyces cerevisiae S288C (part 38 of 132)
Subsystem of modelSCE_Amylase (edkerk/pcSecYeastSpecies), a genome-scale metabolic model of Saccharomyces cerevisiae S288C. It holds 21266 reactions and 874 genes.

7357. YJL026W Misfolding (YJL026W_misfold_n)
   YJL026W_folding -> YJL026W_misfolding  (nucleus)

7358. YJL026W Misfolding (YJL026W_degradation_misfolding_n)
   YJL026W_misfolding -> YJL026W_subunit  (nucleus)

7359. YJL045W folding into m (YJL045W_folding_m)
   YJL045W_peptide -> YJL045W_folding  (mitochondrion)

7360. YJL045W Misfolding (YJL045W_misfold_m)
   YJL045W_folding -> YJL045W_misfolding  (mitochondrion)

7361. YJL045W Misfolding (YJL045W_degradation_misfolding_m)
   YJL045W_misfolding -> YJL045W_subunit  (mitochondrion)

7362. YJL046W folding into m (YJL046W_folding_m)
   YJL046W_peptide -> YJL046W_folding  (mitochondrion)

7363. YJL046W Misfolding (YJL046W_misfold_m)
   YJL046W_folding -> YJL046W_misfolding  (mitochondrion)

7364. YJL046W Misfolding (YJL046W_degradation_misfolding_m)
   YJL046W_misfolding -> YJL046W_subunit  (mitochondrion)

7365. YJL062W_GPI_the luminal part of the protein is attached to a GPI anchor via a phosphoethanolaminethe luminal part of the protein is attached to a GPI anchor via a phosphoethanolamine_GPIR_complex (YJL062W_GPIRI_sec_GPIR_complex)
   6-O-2-O-((2-aminoethyl)phosphoryl)-alpha-D-mannosyl-(1-2)-{alpha-D-mannosyl-2-O-((2-aminoethyl)phosphoryl)-(1-2)-alpha-D-mannosyl-(1-6)-2-O-((2-aminoethyl)phosphoryl)-alpha-D-mannosyl-(1-4)-alpha-D-glucosaminyl}-O-acyl-1-phosphatidyl-1D-myo-inositol + YJL062W -> H2O + YJL062W_GPI_G1  (endoplasmic reticulum)

7366. YJL062W_GPI_removal of the unsaturated acyl chain at the sn-2 position of diacylglycerol to form lyso-GPI_Per1p (YJL062W_GPIRIII_sec_Per1p_complex)
   H2O + YJL062W_GPI_G2 -> oleate + YJL062W_GPI_G3  (endoplasmic reticulum)

7367. YJL062W_GPI_C26 saturated acyl chain is transferred to the sn-2 position_Gup1p (YJL062W_GPIRIV_sec_Gup1p_complex)
   hexacosanoyl-CoA + YJL062W_GPI_G3 -> H+ + coenzyme A + YJL062W_GPI_G4  (endoplasmic reticulum)

7368. YJL062W_degradation_misfolding_c
   YJL062W_misfolding -> YJL062W_subunit  (cytoplasm)

7369. r_YJL062W_subunit_degradation
   1037 H2O + 1037 ATP + YJL062W_subunit -> 1037 H+ + 1037 phosphate + 23 L-glutamate + 22 L-methionine + 45 L-alanine + 40 L-glutamine + 1037 ADP + 43 L-aspartate + 36 L-glycine + 17 L-arginine + 45 L-asparagine + 63 L-serine + 9 L-cysteine + 22 L-histidine + 67 L-isoleucine + 32 L-proline + 45 L-threonine + 24 L-tryptophan + 25 L-tyrosine + 98 L-leucine + 29 L-lysine + 62 L-phenylalanine + 52 L-valine  (cytoplasm)

7370. YJL062W GPI G6 M8 GLNG Golgi N linked glycosylation I sec Och1p complex (YJL062W_GLNG_Golgi_N_linked_glycosylation_I_sec_Och1p_complex)
   4 GDP-alpha-D-mannose + YJL062W_GPI_G6_M8 -> 4 GDP + YJL062W_GPI_G6_M8_GNG_G1  (Golgi)

7371. YJL062W GPI G6 M8 GLNG Golgi N linked glycosylation II sec MPOLI complex (YJL062W_GLNG_Golgi_N_linked_glycosylation_II_sec_MPOLI_complex)
   36 GDP-alpha-D-mannose + YJL062W_GPI_G6_M8_GNG_G1 -> 36 GDP + YJL062W_GPI_G6_M8_GNG_G2  (Golgi)

7372. YJL062W GPI G6 M8 GLNG Golgi N linked glycosylation III sec MPoLII complex (YJL062W_GLNG_Golgi_N_linked_glycosylation_III_sec_MPoLII_complex)
   120 GDP-alpha-D-mannose + YJL062W_GPI_G6_M8_GNG_G2 -> 120 GDP + YJL062W_GPI_G6_M8_GNG_G3  (Golgi)

7373. YJL062W GPI G6 M8 GLNG Golgi N linked glycosylation II sec Mnn1p Mnn2p Mnn5p complex (YJL062W_GLNG_Golgi_N_linked_glycosylation_II_sec_Mnn1p_Mnn2p_Mnn5p_complex)
   4 GDP-alpha-D-mannose + YJL062W_GPI_G6_M8_GNG_G3 -> 4 GDP + YJL062W_GPI_G6_M8_GNG_G4  (Golgi)

7374. YJL062W_GPI_G6_M8_GNG_G4 Mature (YJL062W_Mature)
   YJL062W_GPI_G6_M8_GNG_G4 -> YJL062W_GPI_G6_M8_GNG_G4_mature  (Golgi)

7375. YJL071W folding into m (YJL071W_folding_m)
   YJL071W_peptide -> YJL071W_folding  (mitochondrion)

7376. YJL071W Misfolding (YJL071W_misfold_m)
   YJL071W_folding -> YJL071W_misfolding  (mitochondrion)

7377. YJL071W Misfolding (YJL071W_degradation_misfolding_m)
   YJL071W_misfolding -> YJL071W_subunit  (mitochondrion)

7378. YJL091C_GPI_the luminal part of the protein is attached to a GPI anchor via a phosphoethanolaminethe luminal part of the protein is attached to a GPI anchor via a phosphoethanolamine_GPIR_complex (YJL091C_GPIRI_sec_GPIR_complex)
   6-O-2-O-((2-aminoethyl)phosphoryl)-alpha-D-mannosyl-(1-2)-{alpha-D-mannosyl-2-O-((2-aminoethyl)phosphoryl)-(1-2)-alpha-D-mannosyl-(1-6)-2-O-((2-aminoethyl)phosphoryl)-alpha-D-mannosyl-(1-4)-alpha-D-glucosaminyl}-O-acyl-1-phosphatidyl-1D-myo-inositol + YJL091C -> H2O + YJL091C_GPI_G1  (endoplasmic reticulum)

7379. YJL091C_GPI_removal of the unsaturated acyl chain at the sn-2 position of diacylglycerol to form lyso-GPI_Per1p (YJL091C_GPIRIII_sec_Per1p_complex)
   H2O + YJL091C_GPI_G2 -> oleate + YJL091C_GPI_G3  (endoplasmic reticulum)

7380. YJL091C_GPI_C26 saturated acyl chain is transferred to the sn-2 position_Gup1p (YJL091C_GPIRIV_sec_Gup1p_complex)
   hexacosanoyl-CoA + YJL091C_GPI_G3 -> H+ + coenzyme A + YJL091C_GPI_G4  (endoplasmic reticulum)

7381. YJL091C GPI G6 ERAD sec Dsk2p Rad23p Uba1p complex (YJL091C_ERAD7C_sec_Dsk2p_Rad23p_Uba1p_complex)
   YJL091C_GPI_G6_misf_G6 -> YJL091C_misfolding  (cytoplasm)

7382. YJL091C_degradation_misfolding_c
   YJL091C_misfolding -> YJL091C_subunit  (cytoplasm)

7383. r_YJL091C_subunit_degradation
   637 H2O + 637 ATP + YJL091C_subunit -> 637 H+ + 637 phosphate + 13 L-glutamate + 9 L-methionine + 24 L-alanine + 9 L-glutamine + 637 ADP + 12 L-aspartate + 25 L-glycine + 16 L-arginine + 29 L-asparagine + 49 L-serine + 9 L-cysteine + 3 L-histidine + 39 L-isoleucine + 19 L-proline + 32 L-threonine + 10 L-tryptophan + 24 L-tyrosine + 75 L-leucine + 27 L-lysine + 37 L-phenylalanine + 30 L-valine  (cytoplasm)

7384. YJL091C_GPI_G6 Mature (YJL091C_Mature)
   YJL091C_GPI_G6 -> YJL091C_GPI_G6_mature  (Golgi)

7385. YJL097W ERAD misfold sec Kar2p complex (YJL097W_misfold_ERAD_sec_Kar2p_complex)
   5 H2O + 5 ATP + YJL097W -> 5 H+ + 5 phosphate + 5 ADP + YJL097W_misf  (endoplasmic reticulum)

7386. YJL097W_ERAD2B
   YJL097W_misf -> YJL097W_misf_G1  (endoplasmic reticulum)

7387. YJL097W_ER no real function3 (YJL097W_ERAD3B)
   YJL097W_misf_G1 -> YJL097W_misf_G2  (endoplasmic reticulum)

7388. YJL097W_ER no real function4 (YJL097W_ERAD4B)
   YJL097W_misf_G2 -> YJL097W_misf_G3  (endoplasmic reticulum)

7389. YJL097W_GPImisfoldII (YJL097W_ERAD5B)
   YJL097W_misf_G3 -> YJL097W_misf_G4  (endoplasmic reticulum)

7390. YJL097W sec Cue1p Ubc6p Ubc7p Hrd1p Hrd3p Der1p complex (YJL097W_ERADM_sec_Cue1p_Ubc6p_Ubc7p_Hrd1p_Hrd3p_Der1p_complex)
   YJL097W_misf_G4 -> YJL097W_misf_G5  (endoplasmic reticulum)

7391. YJL097W_ERADM2_sec_Cue1p_Ubc6p_Ubc7p_Doa10p_complex
   YJL097W_misf_G4 -> YJL097W_misf_G5  (endoplasmic reticulum)

7392. YJL097W_cycle_accumulation
   YJL097W_misf -> YJL097W_misf2  (endoplasmic reticulum)

7393. YJL097W cycle accumulation sec acc kar2p complex (YJL097W_cycle_accumulation_sec_acc_Kar2p_complex)
   50 H2O + 50 ATP + YJL097W_misf2 -> 50 H+ + 50 phosphate + 50 ADP + YJL097W_misfolding_acc  (endoplasmic reticulum)

7394. YJL097W ERAD sec Dsk2p Rad23p Uba1p complex (YJL097W_ERAD7C_sec_Dsk2p_Rad23p_Uba1p_complex)
   YJL097W_misf_G6 -> YJL097W_misfolding  (cytoplasm)

7395. YJL097W_degradation_misfolding_c
   YJL097W_misfolding -> YJL097W_subunit  (cytoplasm)

7396. r_YJL097W_subunit_degradation
   254 H2O + 254 ATP + YJL097W_subunit -> 254 H+ + 254 phosphate + 4 L-glutamate + 6 L-methionine + 14 L-alanine + 8 L-glutamine + 254 ADP + 10 L-glycine + 8 L-arginine + 6 L-asparagine + 16 L-serine + 2 L-cysteine + L-histidine + 18 L-isoleucine + 8 L-proline + 7 L-threonine + 3 L-tryptophan + 14 L-tyrosine + 33 L-leucine + 10 L-lysine + 11 L-phenylalanine + 18 L-valine  (cytoplasm)

7397. YJL097W_COPII_TransM_ERGL1B_sec_Sec12p_Sar1p_Sec23p_Sec24p_Bet1p_Bos1p_complex Pre budding complex forming for soluble proteins (YJL097W_COPII_TransM_ERGL1B_sec_Sec12p_Sar1p_Sec23p_Sec24p_Bet1p_Bos1p_complex)
   H2O + GTP + YJL097W -> H+ + phosphate + GDP + YJL097W_COP_coated  (endoplasmic reticulum)

7398. YJL097W Mature (YJL097W_Mature)
   YJL097W -> YJL097W_mature  (Golgi)

7399. YJL100W ERAD misfold sec Kar2p complex (YJL100W_misfold_ERAD_sec_Kar2p_complex)
   15 H2O + 15 ATP + YJL100W -> 15 H+ + 15 phosphate + 15 ADP + YJL100W_misf  (endoplasmic reticulum)

7400. YJL100W_ERAD2B
   YJL100W_misf -> YJL100W_misf_G1  (endoplasmic reticulum)

7401. YJL100W_ER no real function3 (YJL100W_ERAD3B)
   YJL100W_misf_G1 -> YJL100W_misf_G2  (endoplasmic reticulum)

7402. YJL100W_ER no real function4 (YJL100W_ERAD4B)
   YJL100W_misf_G2 -> YJL100W_misf_G3  (endoplasmic reticulum)

7403. YJL100W_GPImisfoldII (YJL100W_ERAD5B)
   YJL100W_misf_G3 -> YJL100W_misf_G4  (endoplasmic reticulum)

7404. YJL100W_Survaliancecplx formation of misfoled protein_Yos9p_Hrd3p_Hrd1p_Usa1p_Der1p (YJL100W_ERADL_sec_Cue1p_Ubc6p_Ubc7p_Yos9p_Hrd1p_Hrd3p_Der1p_Usa1p_complex)
   YJL100W_misf_G4 -> YJL100W_misf_G5  (endoplasmic reticulum)

7405. YJL100W_cycle_accumulation
   YJL100W_misf -> YJL100W_misf2  (endoplasmic reticulum)

7406. YJL100W cycle accumulation sec acc kar2p complex (YJL100W_cycle_accumulation_sec_acc_Kar2p_complex)
   150 H2O + 150 ATP + YJL100W_misf2 -> 150 H+ + 150 phosphate + 150 ADP + YJL100W_misfolding_acc  (endoplasmic reticulum)

7407. YJL100W ERAD sec Dsk2p Rad23p Uba1p complex (YJL100W_ERAD7C_sec_Dsk2p_Rad23p_Uba1p_complex)
   YJL100W_misf_G6 -> YJL100W_misfolding  (cytoplasm)

7408. YJL100W_degradation_misfolding_c
   YJL100W_misfolding -> YJL100W_subunit  (cytoplasm)

7409. r_YJL100W_subunit_degradation
   789 H2O + 789 ATP + YJL100W_subunit -> 789 H+ + 789 phosphate + 47 L-glutamate + 9 L-methionine + 27 L-alanine + 31 L-glutamine + 789 ADP + 28 L-aspartate + 25 L-glycine + 29 L-arginine + 34 L-asparagine + 57 L-serine + 9 L-cysteine + 20 L-histidine + 26 L-isoleucine + 44 L-proline + 30 L-threonine + 15 L-tryptophan + 25 L-tyrosine + 51 L-leucine + 38 L-lysine + 31 L-phenylalanine + 32 L-valine  (cytoplasm)

7410. YJL100W_s_COPII_normal_ERGL1A_sec_Sec12p_Sar1p_Sec23p_Sec24p_Erv29p_Bet1p_Bos1p_complex Pre budding complex forming for soluble proteins (YJL100W_COPII_normal_ERGL1A_sec_Sec12p_Sar1p_Sec23p_Sec24p_Erv29p_Bet1p_Bos1p_complex)
   H2O + GTP + YJL100W -> H+ + phosphate + GDP + YJL100W_COP_coated  (endoplasmic reticulum)

7411. YJL100W Mature (YJL100W_Mature)
   YJL100W -> YJL100W_mature  (Golgi)

7412. YJL129C_degradation_misfolding_c
   YJL129C_misfolding -> YJL129C_subunit  (cytoplasm)

7413. r_YJL129C_subunit_degradation
   1578 H2O + 1578 ATP + YJL129C_subunit -> 1578 H+ + 1578 phosphate + 62 L-glutamate + 27 L-methionine + 51 L-alanine + 41 L-glutamine + 1578 ADP + 92 L-aspartate + 70 L-glycine + 75 L-arginine + 83 L-asparagine + 122 L-serine + 9 L-cysteine + 38 L-histidine + 74 L-isoleucine + 49 L-proline + 75 L-threonine + 16 L-tryptophan + 43 L-tyrosine + 97 L-leucine + 84 L-lysine + 54 L-phenylalanine + 53 L-valine  (cytoplasm)

7414. YJL129C M8 GLNG Golgi N linked glycosylation I sec Och1p complex (YJL129C_GLNG_Golgi_N_linked_glycosylation_I_sec_Och1p_complex)
   15 GDP-alpha-D-mannose + YJL129C_M8 -> 15 GDP + YJL129C_M8_GNG_G1  (Golgi)

7415. YJL129C M8 GLNG Golgi N linked glycosylation II sec MPOLI complex (YJL129C_GLNG_Golgi_N_linked_glycosylation_II_sec_MPOLI_complex)
   135 GDP-alpha-D-mannose + YJL129C_M8_GNG_G1 -> 135 GDP + YJL129C_M8_GNG_G2  (Golgi)

7416. YJL129C M8 GLNG Golgi N linked glycosylation III sec MPoLII complex (YJL129C_GLNG_Golgi_N_linked_glycosylation_III_sec_MPoLII_complex)
   450 GDP-alpha-D-mannose + YJL129C_M8_GNG_G2 -> 450 GDP + YJL129C_M8_GNG_G3  (Golgi)

7417. YJL129C M8 GLNG Golgi N linked glycosylation II sec Mnn1p Mnn2p Mnn5p complex (YJL129C_GLNG_Golgi_N_linked_glycosylation_II_sec_Mnn1p_Mnn2p_Mnn5p_complex)
   15 GDP-alpha-D-mannose + YJL129C_M8_GNG_G3 -> 15 GDP + YJL129C_M8_GNG_G4  (Golgi)

7418. YJL129C_M8_GNG_G4 Mature (YJL129C_Mature)
   YJL129C_M8_GNG_G4 -> YJL129C_M8_GNG_G4_mature  (Golgi)

7419. YJL133W folding into m (YJL133W_folding_m)
   YJL133W_peptide -> YJL133W_folding  (mitochondrion)

7420. YJL133W Misfolding (YJL133W_misfold_m)
   YJL133W_folding -> YJL133W_misfolding  (mitochondrion)

7421. YJL133W Misfolding (YJL133W_degradation_misfolding_m)
   YJL133W_misfolding -> YJL133W_subunit  (mitochondrion)

7422. YJL134W ERAD misfold sec Kar2p complex (YJL134W_misfold_ERAD_sec_Kar2p_complex)
   10 H2O + 10 ATP + YJL134W -> 10 H+ + 10 phosphate + 10 ADP + YJL134W_misf  (endoplasmic reticulum)

7423. YJL134W_ERAD2B
   YJL134W_misf -> YJL134W_misf_G1  (endoplasmic reticulum)

7424. YJL134W_ER no real function3 (YJL134W_ERAD3B)
   YJL134W_misf_G1 -> YJL134W_misf_G2  (endoplasmic reticulum)

7425. YJL134W_ER no real function4 (YJL134W_ERAD4B)
   YJL134W_misf_G2 -> YJL134W_misf_G3  (endoplasmic reticulum)

7426. YJL134W_GPImisfoldII (YJL134W_ERAD5B)
   YJL134W_misf_G3 -> YJL134W_misf_G4  (endoplasmic reticulum)

7427. YJL134W sec Cue1p Ubc6p Ubc7p Hrd1p Hrd3p Der1p complex (YJL134W_ERADM_sec_Cue1p_Ubc6p_Ubc7p_Hrd1p_Hrd3p_Der1p_complex)
   YJL134W_misf_G4 -> YJL134W_misf_G5  (endoplasmic reticulum)

7428. YJL134W_ERADM2_sec_Cue1p_Ubc6p_Ubc7p_Doa10p_complex
   YJL134W_misf_G4 -> YJL134W_misf_G5  (endoplasmic reticulum)

7429. YJL134W_cycle_accumulation
   YJL134W_misf -> YJL134W_misf2  (endoplasmic reticulum)

7430. YJL134W cycle accumulation sec acc kar2p complex (YJL134W_cycle_accumulation_sec_acc_Kar2p_complex)
   100 H2O + 100 ATP + YJL134W_misf2 -> 100 H+ + 100 phosphate + 100 ADP + YJL134W_misfolding_acc  (endoplasmic reticulum)

7431. YJL134W ERAD sec Dsk2p Rad23p Uba1p complex (YJL134W_ERAD7C_sec_Dsk2p_Rad23p_Uba1p_complex)
   YJL134W_misf_G6 -> YJL134W_misfolding  (cytoplasm)

7432. YJL134W_degradation_misfolding_c
   YJL134W_misfolding -> YJL134W_subunit  (cytoplasm)

7433. r_YJL134W_subunit_degradation
   531 H2O + 531 ATP + YJL134W_subunit -> 531 H+ + 531 phosphate + 15 L-glutamate + 14 L-methionine + 14 L-alanine + 6 L-glutamine + 531 ADP + 14 L-aspartate + 27 L-glycine + 23 L-arginine + 16 L-asparagine + 26 L-serine + 13 L-cysteine + 10 L-histidine + 23 L-isoleucine + 22 L-proline + 21 L-threonine + 10 L-tryptophan + 24 L-tyrosine + 50 L-leucine + 20 L-lysine + 29 L-phenylalanine + 33 L-valine  (cytoplasm)

7434. YJL134W_COPII_TransM_ERGL1B_sec_Sec12p_Sar1p_Sec23p_Sec24p_Bet1p_Bos1p_complex Pre budding complex forming for soluble proteins (YJL134W_COPII_TransM_ERGL1B_sec_Sec12p_Sar1p_Sec23p_Sec24p_Bet1p_Bos1p_complex)
   H2O + GTP + YJL134W -> H+ + phosphate + GDP + YJL134W_COP_coated  (endoplasmic reticulum)

7435. YJL134W Mature (YJL134W_Mature)
   YJL134W -> YJL134W_mature  (Golgi)

7436. YJL137C_degradation_misfolding_c
   YJL137C_misfolding -> YJL137C_subunit  (cytoplasm)

7437. r_YJL137C_subunit_degradation
   494 H2O + 494 ATP + YJL137C_subunit -> 494 H+ + 494 phosphate + 26 L-glutamate + 7 L-methionine + 18 L-alanine + 22 L-glutamine + 494 ADP + 26 L-aspartate + 10 L-glycine + 15 L-arginine + 17 L-asparagine + 20 L-serine + 5 L-cysteine + 12 L-histidine + 25 L-isoleucine + 21 L-proline + 23 L-threonine + 6 L-tryptophan + 15 L-tyrosine + 49 L-leucine + 27 L-lysine + 23 L-phenylalanine + 14 L-valine  (cytoplasm)

7438. YJL137C OG M1 GLOG Golgi O linked manosylation I sec Kre2p ktr1p ktr3p complex (YJL137C_GLOG_Golgi_O_linked_manosylation_I_sec_Kre2p_ktr1p_ktr3p_complex)
   9 GDP-alpha-D-mannose + YJL137C_OG_M1 -> 9 GDP + YJL137C_OG_M1_GOG_G1  (Golgi)

7439. YJL137C OG M1 GLOG Golgi O linked manosylation II sec Mnn1p complex (YJL137C_GLOG_Golgi_O_linked_manosylation_II_sec_Mnn1p_complex)
   6 GDP-alpha-D-mannose + YJL137C_OG_M1_GOG_G1 -> 6 GDP + YJL137C_OG_M1_GOG_G2  (Golgi)

7440. YJL137C_OG_M1_GOG_G2 Mature (YJL137C_Mature)
   YJL137C_OG_M1_GOG_G2 -> YJL137C_OG_M1_GOG_G2_mature  (Golgi)

7441. YJL139C_degradation_misfolding_c
   YJL139C_misfolding -> YJL139C_subunit  (cytoplasm)

7442. r_YJL139C_subunit_degradation
   529 H2O + 529 ATP + YJL139C_subunit -> 529 H+ + 529 phosphate + 32 L-glutamate + 8 L-methionine + 15 L-alanine + 10 L-glutamine + 529 ADP + 34 L-aspartate + 20 L-glycine + 28 L-arginine + 20 L-asparagine + 31 L-serine + 7 L-cysteine + 9 L-histidine + 18 L-isoleucine + 15 L-proline + 18 L-threonine + 8 L-tryptophan + 32 L-tyrosine + 34 L-leucine + 21 L-lysine + 29 L-phenylalanine + 19 L-valine  (cytoplasm)

7443. YJL139C M8 GLNG Golgi N linked glycosylation I sec Och1p complex (YJL139C_GLNG_Golgi_N_linked_glycosylation_I_sec_Och1p_complex)
   5 GDP-alpha-D-mannose + YJL139C_M8 -> 5 GDP + YJL139C_M8_GNG_G1  (Golgi)

7444. YJL139C M8 GLNG Golgi N linked glycosylation II sec MPOLI complex (YJL139C_GLNG_Golgi_N_linked_glycosylation_II_sec_MPOLI_complex)
   45 GDP-alpha-D-mannose + YJL139C_M8_GNG_G1 -> 45 GDP + YJL139C_M8_GNG_G2  (Golgi)

7445. YJL139C M8 GLNG Golgi N linked glycosylation III sec MPoLII complex (YJL139C_GLNG_Golgi_N_linked_glycosylation_III_sec_MPoLII_complex)
   150 GDP-alpha-D-mannose + YJL139C_M8_GNG_G2 -> 150 GDP + YJL139C_M8_GNG_G3  (Golgi)

7446. YJL139C M8 GLNG Golgi N linked glycosylation II sec Mnn1p Mnn2p Mnn5p complex (YJL139C_GLNG_Golgi_N_linked_glycosylation_II_sec_Mnn1p_Mnn2p_Mnn5p_complex)
   5 GDP-alpha-D-mannose + YJL139C_M8_GNG_G3 -> 5 GDP + YJL139C_M8_GNG_G4  (Golgi)

7447. YJL139C_M8_GNG_G4 Mature (YJL139C_Mature)
   YJL139C_M8_GNG_G4 -> YJL139C_M8_GNG_G4_mature  (Golgi)

7448. YJL166W folding into m (YJL166W_folding_m)
   YJL166W_peptide -> YJL166W_folding  (mitochondrion)

7449. YJL166W Misfolding (YJL166W_misfold_m)
   YJL166W_folding -> YJL166W_misfolding  (mitochondrion)

7450. YJL166W Misfolding (YJL166W_degradation_misfolding_m)
   YJL166W_misfolding -> YJL166W_subunit  (mitochondrion)

7451. YJL168C folding into n (YJL168C_folding_n)
   YJL168C_peptide -> YJL168C_folding  (nucleus)

7452. YJL168C Misfolding (YJL168C_misfold_n)
   YJL168C_folding -> YJL168C_misfolding  (nucleus)

7453. YJL168C Misfolding (YJL168C_degradation_misfolding_n)
   YJL168C_misfolding -> YJL168C_subunit  (nucleus)

7454. YJL180C folding into m (YJL180C_folding_m)
   YJL180C_peptide -> YJL180C_folding  (mitochondrion)

7455. YJL180C Misfolding (YJL180C_misfold_m)
   YJL180C_folding -> YJL180C_misfolding  (mitochondrion)

7456. YJL180C Misfolding (YJL180C_degradation_misfolding_m)
   YJL180C_misfolding -> YJL180C_subunit  (mitochondrion)

7457. YJL196C ERAD misfold sec Kar2p complex (YJL196C_misfold_ERAD_sec_Kar2p_complex)
   8 H2O + 8 ATP + YJL196C -> 8 H+ + 8 phosphate + 8 ADP + YJL196C_misf  (endoplasmic reticulum)

7458. YJL196C_ERAD2B
   YJL196C_misf -> YJL196C_misf_G1  (endoplasmic reticulum)

7459. YJL196C_ER no real function3 (YJL196C_ERAD3B)
   YJL196C_misf_G1 -> YJL196C_misf_G2  (endoplasmic reticulum)

7460. YJL196C_ER no real function4 (YJL196C_ERAD4B)
   YJL196C_misf_G2 -> YJL196C_misf_G3  (endoplasmic reticulum)

7461. YJL196C_GPImisfoldII (YJL196C_ERAD5B)
   YJL196C_misf_G3 -> YJL196C_misf_G4  (endoplasmic reticulum)

7462. YJL196C sec Cue1p Ubc6p Ubc7p Hrd1p Hrd3p Der1p complex (YJL196C_ERADM_sec_Cue1p_Ubc6p_Ubc7p_Hrd1p_Hrd3p_Der1p_complex)
   YJL196C_misf_G4 -> YJL196C_misf_G5  (endoplasmic reticulum)

7463. YJL196C_ERADM2_sec_Cue1p_Ubc6p_Ubc7p_Doa10p_complex
   YJL196C_misf_G4 -> YJL196C_misf_G5  (endoplasmic reticulum)

7464. YJL196C_cycle_accumulation
   YJL196C_misf -> YJL196C_misf2  (endoplasmic reticulum)

7465. YJL196C cycle accumulation sec acc kar2p complex (YJL196C_cycle_accumulation_sec_acc_Kar2p_complex)
   80 H2O + 80 ATP + YJL196C_misf2 -> 80 H+ + 80 phosphate + 80 ADP + YJL196C_misfolding_acc  (endoplasmic reticulum)

7466. YJL196C ERAD sec Dsk2p Rad23p Uba1p complex (YJL196C_ERAD7C_sec_Dsk2p_Rad23p_Uba1p_complex)
   YJL196C_misf_G6 -> YJL196C_misfolding  (cytoplasm)

7467. YJL196C_degradation_misfolding_c
   YJL196C_misfolding -> YJL196C_subunit  (cytoplasm)

7468. r_YJL196C_subunit_degradation
   403 H2O + 403 ATP + YJL196C_subunit -> 403 H+ + 403 phosphate + 9 L-glutamate + 12 L-methionine + 22 L-alanine + 10 L-glutamine + 403 ADP + 7 L-aspartate + 13 L-glycine + 13 L-arginine + 12 L-asparagine + 16 L-serine + 7 L-cysteine + 7 L-histidine + 16 L-isoleucine + 11 L-proline + 18 L-threonine + 10 L-tryptophan + 22 L-tyrosine + 36 L-leucine + 18 L-lysine + 22 L-phenylalanine + 30 L-valine  (cytoplasm)

7469. YJL196C_COPII_TransM_ERGL1B_sec_Sec12p_Sar1p_Sec23p_Sec24p_Bet1p_Bos1p_complex Pre budding complex forming for soluble proteins (YJL196C_COPII_TransM_ERGL1B_sec_Sec12p_Sar1p_Sec23p_Sec24p_Bet1p_Bos1p_complex)
   H2O + GTP + YJL196C -> H+ + phosphate + GDP + YJL196C_COP_coated  (endoplasmic reticulum)

7470. YJL196C Mature (YJL196C_Mature)
   YJL196C -> YJL196C_mature  (Golgi)

7471. YJL196C_mature_GLER3_final demand (YJL196C_GLER3_Final_demand)
   YJL196C_mature -> YJL196C_folding  (endoplasmic reticulum)

7472. YJL198W ERAD misfold sec Kar2p complex (YJL198W_misfold_ERAD_sec_Kar2p_complex)
   22 H2O + 22 ATP + YJL198W -> 22 H+ + 22 phosphate + 22 ADP + YJL198W_misf  (endoplasmic reticulum)

7473. YJL198W_ERAD2B
   YJL198W_misf -> YJL198W_misf_G1  (endoplasmic reticulum)

7474. YJL198W_ER no real function3 (YJL198W_ERAD3B)
   YJL198W_misf_G1 -> YJL198W_misf_G2  (endoplasmic reticulum)

7475. YJL198W_ER no real function4 (YJL198W_ERAD4B)
   YJL198W_misf_G2 -> YJL198W_misf_G3  (endoplasmic reticulum)

7476. YJL198W_GPImisfoldII (YJL198W_ERAD5B)
   YJL198W_misf_G3 -> YJL198W_misf_G4  (endoplasmic reticulum)

7477. YJL198W_Survaliancecplx formation of misfoled protein_Yos9p_Hrd3p_Hrd1p_Usa1p_Der1p (YJL198W_ERADL_sec_Cue1p_Ubc6p_Ubc7p_Yos9p_Hrd1p_Hrd3p_Der1p_Usa1p_complex)
   YJL198W_misf_G4 -> YJL198W_misf_G5  (endoplasmic reticulum)

7478. YJL198W_cycle_accumulation
   YJL198W_misf -> YJL198W_misf2  (endoplasmic reticulum)

7479. YJL198W cycle accumulation sec acc kar2p complex (YJL198W_cycle_accumulation_sec_acc_Kar2p_complex)
   220 H2O + 220 ATP + YJL198W_misf2 -> 220 H+ + 220 phosphate + 220 ADP + YJL198W_misfolding_acc  (endoplasmic reticulum)

7480. YJL198W ERAD sec Dsk2p Rad23p Uba1p complex (YJL198W_ERAD7C_sec_Dsk2p_Rad23p_Uba1p_complex)
   YJL198W_misf_G6 -> YJL198W_misfolding  (cytoplasm)

7481. YJL198W_degradation_misfolding_c
   YJL198W_misfolding -> YJL198W_subunit  (cytoplasm)

7482. r_YJL198W_subunit_degradation
   1145 H2O + 1145 ATP + YJL198W_subunit -> 1145 H+ + 1145 phosphate + 41 L-glutamate + 23 L-methionine + 75 L-alanine + 26 L-glutamine + 1145 ADP + 47 L-aspartate + 47 L-glycine + 20 L-arginine + 38 L-asparagine + 73 L-serine + 10 L-cysteine + 12 L-histidine + 69 L-isoleucine + 31 L-proline + 52 L-threonine + 12 L-tryptophan + 28 L-tyrosine + 106 L-leucine + 66 L-lysine + 50 L-phenylalanine + 56 L-valine  (cytoplasm)

7483. YJL198W_COPII_TransM_ERGL1B_sec_Sec12p_Sar1p_Sec23p_Sec24p_Bet1p_Bos1p_complex Pre budding complex forming for soluble proteins (YJL198W_COPII_TransM_ERGL1B_sec_Sec12p_Sar1p_Sec23p_Sec24p_Bet1p_Bos1p_complex)
   H2O + GTP + YJL198W -> H+ + phosphate + GDP + YJL198W_COP_coated  (endoplasmic reticulum)

7484. YJL198W Mature (YJL198W_Mature)
   YJL198W -> YJL198W_mature  (Golgi)

7485. YJL200C folding into m (YJL200C_folding_m)
   YJL200C_peptide -> YJL200C_folding  (mitochondrion)

7486. YJL200C Misfolding (YJL200C_misfold_m)
   YJL200C_folding -> YJL200C_misfolding  (mitochondrion)

7487. YJL200C Misfolding (YJL200C_degradation_misfolding_m)
   YJL200C_misfolding -> YJL200C_subunit  (mitochondrion)

7488. YJL212C_degradation_misfolding_c
   YJL212C_misfolding -> YJL212C_subunit  (cytoplasm)

7489. r_YJL212C_subunit_degradation
   1038 H2O + 1038 ATP + YJL212C_subunit -> 1038 H+ + 1038 phosphate + 25 L-glutamate + 23 L-methionine + 47 L-alanine + 22 L-glutamine + 1038 ADP + 29 L-aspartate + 47 L-glycine + 26 L-arginine + 46 L-asparagine + 52 L-serine + 12 L-cysteine + 12 L-histidine + 59 L-isoleucine + 43 L-proline + 49 L-threonine + 26 L-tryptophan + 45 L-tyrosine + 71 L-leucine + 42 L-lysine + 60 L-phenylalanine + 64 L-valine  (cytoplasm)

7490. YJL212C M8 GLNG Golgi N linked glycosylation I sec Och1p complex (YJL212C_GLNG_Golgi_N_linked_glycosylation_I_sec_Och1p_complex)
   2 GDP-alpha-D-mannose + YJL212C_M8 -> 2 GDP + YJL212C_M8_GNG_G1  (Golgi)

7491. YJL212C M8 GLNG Golgi N linked glycosylation II sec MPOLI complex (YJL212C_GLNG_Golgi_N_linked_glycosylation_II_sec_MPOLI_complex)
   18 GDP-alpha-D-mannose + YJL212C_M8_GNG_G1 -> 18 GDP + YJL212C_M8_GNG_G2  (Golgi)

7492. YJL212C M8 GLNG Golgi N linked glycosylation III sec MPoLII complex (YJL212C_GLNG_Golgi_N_linked_glycosylation_III_sec_MPoLII_complex)
   60 GDP-alpha-D-mannose + YJL212C_M8_GNG_G2 -> 60 GDP + YJL212C_M8_GNG_G3  (Golgi)

7493. YJL212C M8 GLNG Golgi N linked glycosylation II sec Mnn1p Mnn2p Mnn5p complex (YJL212C_GLNG_Golgi_N_linked_glycosylation_II_sec_Mnn1p_Mnn2p_Mnn5p_complex)
   2 GDP-alpha-D-mannose + YJL212C_M8_GNG_G3 -> 2 GDP + YJL212C_M8_GNG_G4  (Golgi)

7494. YJL212C_M8_GNG_G4 Mature (YJL212C_Mature)
   YJL212C_M8_GNG_G4 -> YJL212C_M8_GNG_G4_mature  (Golgi)

7495. YJL214W_degradation_misfolding_c
   YJL214W_misfolding -> YJL214W_subunit  (cytoplasm)

7496. r_YJL214W_subunit_degradation
   739 H2O + 739 ATP + YJL214W_subunit -> 739 H+ + 739 phosphate + 32 L-glutamate + 22 L-methionine + 37 L-alanine + 11 L-glutamine + 739 ADP + 20 L-aspartate + 46 L-glycine + 20 L-arginine + 21 L-asparagine + 47 L-serine + 18 L-cysteine + 4 L-histidine + 40 L-isoleucine + 21 L-proline + 36 L-threonine + 11 L-tryptophan + 27 L-tyrosine + 42 L-leucine + 25 L-lysine + 43 L-phenylalanine + 47 L-valine  (cytoplasm)

7497. YJL214W M8 GLNG Golgi N linked glycosylation I sec Och1p complex (YJL214W_GLNG_Golgi_N_linked_glycosylation_I_sec_Och1p_complex)
   3 GDP-alpha-D-mannose + YJL214W_M8 -> 3 GDP + YJL214W_M8_GNG_G1  (Golgi)

7498. YJL214W M8 GLNG Golgi N linked glycosylation II sec MPOLI complex (YJL214W_GLNG_Golgi_N_linked_glycosylation_II_sec_MPOLI_complex)
   27 GDP-alpha-D-mannose + YJL214W_M8_GNG_G1 -> 27 GDP + YJL214W_M8_GNG_G2  (Golgi)

7499. YJL214W M8 GLNG Golgi N linked glycosylation III sec MPoLII complex (YJL214W_GLNG_Golgi_N_linked_glycosylation_III_sec_MPoLII_complex)
   90 GDP-alpha-D-mannose + YJL214W_M8_GNG_G2 -> 90 GDP + YJL214W_M8_GNG_G3  (Golgi)

7500. YJL214W M8 GLNG Golgi N linked glycosylation II sec Mnn1p Mnn2p Mnn5p complex (YJL214W_GLNG_Golgi_N_linked_glycosylation_II_sec_Mnn1p_Mnn2p_Mnn5p_complex)
   3 GDP-alpha-D-mannose + YJL214W_M8_GNG_G3 -> 3 GDP + YJL214W_M8_GNG_G4  (Golgi)

7501. YJL214W_M8_GNG_G4 Mature (YJL214W_Mature)
   YJL214W_M8_GNG_G4 -> YJL214W_M8_GNG_G4_mature  (Golgi)

7502. YJL219W_degradation_misfolding_c
   YJL219W_misfolding -> YJL219W_subunit  (cytoplasm)

7503. r_YJL219W_subunit_degradation
   737 H2O + 737 ATP + YJL219W_subunit -> 737 H+ + 737 phosphate + 19 L-glutamate + 18 L-methionine + 38 L-alanine + 16 L-glutamine + 737 ADP + 21 L-aspartate + 51 L-glycine + 20 L-arginine + 24 L-asparagine + 47 L-serine + 11 L-cysteine + 4 L-histidine + 46 L-isoleucine + 18 L-proline + 42 L-threonine + 13 L-tryptophan + 25 L-tyrosine + 45 L-leucine + 25 L-lysine + 42 L-phenylalanine + 43 L-valine  (cytoplasm)

7504. YJL219W M8 GLNG Golgi N linked glycosylation I sec Och1p complex (YJL219W_GLNG_Golgi_N_linked_glycosylation_I_sec_Och1p_complex)
   2 GDP-alpha-D-mannose + YJL219W_M8 -> 2 GDP + YJL219W_M8_GNG_G1  (Golgi)

7505. YJL219W M8 GLNG Golgi N linked glycosylation II sec MPOLI complex (YJL219W_GLNG_Golgi_N_linked_glycosylation_II_sec_MPOLI_complex)
   18 GDP-alpha-D-mannose + YJL219W_M8_GNG_G1 -> 18 GDP + YJL219W_M8_GNG_G2  (Golgi)

7506. YJL219W M8 GLNG Golgi N linked glycosylation III sec MPoLII complex (YJL219W_GLNG_Golgi_N_linked_glycosylation_III_sec_MPoLII_complex)
   60 GDP-alpha-D-mannose + YJL219W_M8_GNG_G2 -> 60 GDP + YJL219W_M8_GNG_G3  (Golgi)

7507. YJL219W M8 GLNG Golgi N linked glycosylation II sec Mnn1p Mnn2p Mnn5p complex (YJL219W_GLNG_Golgi_N_linked_glycosylation_II_sec_Mnn1p_Mnn2p_Mnn5p_complex)
   2 GDP-alpha-D-mannose + YJL219W_M8_GNG_G3 -> 2 GDP + YJL219W_M8_GNG_G4  (Golgi)

7508. YJL219W_M8_GNG_G4 Mature (YJL219W_Mature)
   YJL219W_M8_GNG_G4 -> YJL219W_M8_GNG_G4_mature  (Golgi)

7509. YJR001W ERAD misfold sec Kar2p complex (YJR001W_misfold_ERAD_sec_Kar2p_complex)
   15 H2O + 15 ATP + YJR001W -> 15 H+ + 15 phosphate + 15 ADP + YJR001W_misf  (endoplasmic reticulum)

7510. YJR001W_ERAD2B
   YJR001W_misf -> YJR001W_misf_G1  (endoplasmic reticulum)

7511. YJR001W_ER no real function3 (YJR001W_ERAD3B)
   YJR001W_misf_G1 -> YJR001W_misf_G2  (endoplasmic reticulum)

7512. YJR001W_ER no real function4 (YJR001W_ERAD4B)
   YJR001W_misf_G2 -> YJR001W_misf_G3  (endoplasmic reticulum)

7513. YJR001W_GPImisfoldII (YJR001W_ERAD5B)
   YJR001W_misf_G3 -> YJR001W_misf_G4  (endoplasmic reticulum)

7514. YJR001W_Survaliancecplx formation of misfoled protein_Yos9p_Hrd3p_Hrd1p_Usa1p_Der1p (YJR001W_ERADL_sec_Cue1p_Ubc6p_Ubc7p_Yos9p_Hrd1p_Hrd3p_Der1p_Usa1p_complex)
   YJR001W_misf_G4 -> YJR001W_misf_G5  (endoplasmic reticulum)

7515. YJR001W_cycle_accumulation
   YJR001W_misf -> YJR001W_misf2  (endoplasmic reticulum)

7516. YJR001W cycle accumulation sec acc kar2p complex (YJR001W_cycle_accumulation_sec_acc_Kar2p_complex)
   150 H2O + 150 ATP + YJR001W_misf2 -> 150 H+ + 150 phosphate + 150 ADP + YJR001W_misfolding_acc  (endoplasmic reticulum)

7517. YJR001W ERAD sec Dsk2p Rad23p Uba1p complex (YJR001W_ERAD7C_sec_Dsk2p_Rad23p_Uba1p_complex)
   YJR001W_misf_G6 -> YJR001W_misfolding  (cytoplasm)

7518. YJR001W_degradation_misfolding_c
   YJR001W_misfolding -> YJR001W_subunit  (cytoplasm)

7519. r_YJR001W_subunit_degradation
   782 H2O + 782 ATP + YJR001W_subunit -> 782 H+ + 782 phosphate + 16 L-glutamate + 14 L-methionine + 43 L-alanine + 10 L-glutamine + 782 ADP + 31 L-aspartate + 44 L-glycine + 28 L-arginine + 29 L-asparagine + 54 L-serine + 14 L-cysteine + 8 L-histidine + 51 L-isoleucine + 29 L-proline + 43 L-threonine + 5 L-tryptophan + 12 L-tyrosine + 72 L-leucine + 24 L-lysine + 34 L-phenylalanine + 42 L-valine  (cytoplasm)

7520. YJR001W_COPII_TransM_ERGL1B_sec_Sec12p_Sar1p_Sec23p_Sec24p_Bet1p_Bos1p_complex Pre budding complex forming for soluble proteins (YJR001W_COPII_TransM_ERGL1B_sec_Sec12p_Sar1p_Sec23p_Sec24p_Bet1p_Bos1p_complex)
   H2O + GTP + YJR001W -> H+ + phosphate + GDP + YJR001W_COP_coated  (endoplasmic reticulum)

7521. YJR001W Mature (YJR001W_Mature)
   YJR001W -> YJR001W_mature  (Golgi)

7522. YJR013W_GPI_the luminal part of the protein is attached to a GPI anchor via a phosphoethanolaminethe luminal part of the protein is attached to a GPI anchor via a phosphoethanolamine_GPIR_complex (YJR013W_GPIRI_sec_GPIR_complex)
   6-O-2-O-((2-aminoethyl)phosphoryl)-alpha-D-mannosyl-(1-2)-{alpha-D-mannosyl-2-O-((2-aminoethyl)phosphoryl)-(1-2)-alpha-D-mannosyl-(1-6)-2-O-((2-aminoethyl)phosphoryl)-alpha-D-mannosyl-(1-4)-alpha-D-glucosaminyl}-O-acyl-1-phosphatidyl-1D-myo-inositol + YJR013W -> H2O + YJR013W_GPI_G1  (endoplasmic reticulum)

7523. YJR013W_GPI_removal of the unsaturated acyl chain at the sn-2 position of diacylglycerol to form lyso-GPI_Per1p (YJR013W_GPIRIII_sec_Per1p_complex)
   H2O + YJR013W_GPI_G2 -> oleate + YJR013W_GPI_G3  (endoplasmic reticulum)

7524. YJR013W_GPI_C26 saturated acyl chain is transferred to the sn-2 position_Gup1p (YJR013W_GPIRIV_sec_Gup1p_complex)
   hexacosanoyl-CoA + YJR013W_GPI_G3 -> H+ + coenzyme A + YJR013W_GPI_G4  (endoplasmic reticulum)

7525. YJR013W GPI G6 ERAD sec Dsk2p Rad23p Uba1p complex (YJR013W_ERAD7C_sec_Dsk2p_Rad23p_Uba1p_complex)
   YJR013W_GPI_G6_misf_G6 -> YJR013W_misfolding  (cytoplasm)

7526. YJR013W_degradation_misfolding_c
   YJR013W_misfolding -> YJR013W_subunit  (cytoplasm)

7527. r_YJR013W_subunit_degradation
   496 H2O + 496 ATP + YJR013W_subunit -> 496 H+ + 496 phosphate + 9 L-glutamate + 7 L-methionine + 16 L-alanine + 13 L-glutamine + 496 ADP + 11 L-aspartate + 23 L-glycine + 14 L-arginine + 21 L-asparagine + 19 L-serine + 6 L-cysteine + 8 L-histidine + 30 L-isoleucine + 13 L-proline + 26 L-threonine + 12 L-tryptophan + 30 L-tyrosine + 54 L-leucine + 18 L-lysine + 29 L-phenylalanine + 24 L-valine  (cytoplasm)

7528. YJR013W_GPI_G6 Mature (YJR013W_Mature)
   YJR013W_GPI_G6 -> YJR013W_GPI_G6_mature  (Golgi)

7529. YJR016C folding into m (YJR016C_folding_m)
   YJR016C_peptide -> YJR016C_folding  (mitochondrion)

7530. YJR016C Misfolding (YJR016C_misfold_m)
   YJR016C_folding -> YJR016C_misfolding  (mitochondrion)

7531. YJR016C Misfolding (YJR016C_degradation_misfolding_m)
   YJR016C_misfolding -> YJR016C_subunit  (mitochondrion)

7532. YJR019C folding into m (YJR019C_folding_m)
   YJR019C_peptide -> YJR019C_folding  (mitochondrion)

7533. YJR019C Misfolding (YJR019C_misfold_m)
   YJR019C_folding -> YJR019C_misfolding  (mitochondrion)

7534. YJR019C Misfolding (YJR019C_degradation_misfolding_m)
   YJR019C_misfolding -> YJR019C_subunit  (mitochondrion)

7535. YJR040W ERAD misfold sec Kar2p complex (YJR040W_misfold_ERAD_sec_Kar2p_complex)
   20 H2O + 20 ATP + YJR040W -> 20 H+ + 20 phosphate + 20 ADP + YJR040W_misf  (endoplasmic reticulum)

7536. YJR040W_ERAD2B
   YJR040W_misf -> YJR040W_misf_G1  (endoplasmic reticulum)

7537. YJR040W_ER no real function3 (YJR040W_ERAD3B)
   YJR040W_misf_G1 -> YJR040W_misf_G2  (endoplasmic reticulum)

7538. YJR040W_ER no real function4 (YJR040W_ERAD4B)
   YJR040W_misf_G2 -> YJR040W_misf_G3  (endoplasmic reticulum)

7539. YJR040W_GPImisfoldII (YJR040W_ERAD5B)
   YJR040W_misf_G3 -> YJR040W_misf_G4  (endoplasmic reticulum)

7540. YJR040W_Survaliancecplx formation of misfoled protein_Yos9p_Hrd3p_Hrd1p_Usa1p_Der1p (YJR040W_ERADL_sec_Cue1p_Ubc6p_Ubc7p_Yos9p_Hrd1p_Hrd3p_Der1p_Usa1p_complex)
   YJR040W_misf_G4 -> YJR040W_misf_G5  (endoplasmic reticulum)

7541. YJR040W_cycle_accumulation
   YJR040W_misf -> YJR040W_misf2  (endoplasmic reticulum)

7542. YJR040W cycle accumulation sec acc kar2p complex (YJR040W_cycle_accumulation_sec_acc_Kar2p_complex)
   200 H2O + 200 ATP + YJR040W_misf2 -> 200 H+ + 200 phosphate + 200 ADP + YJR040W_misfolding_acc  (endoplasmic reticulum)

7543. YJR040W ERAD sec Dsk2p Rad23p Uba1p complex (YJR040W_ERAD7C_sec_Dsk2p_Rad23p_Uba1p_complex)
   YJR040W_misf_G6 -> YJR040W_misfolding  (cytoplasm)

7544. YJR040W_degradation_misfolding_c
   YJR040W_misfolding -> YJR040W_subunit  (cytoplasm)

7545. r_YJR040W_subunit_degradation
   1012 H2O + 1012 ATP + YJR040W_subunit -> 1012 H+ + 1012 phosphate + 52 L-glutamate + 18 L-methionine + 49 L-alanine + 16 L-glutamine + 1012 ADP + 24 L-aspartate + 50 L-glycine + 31 L-arginine + 35 L-asparagine + 58 L-serine + 14 L-cysteine + 13 L-histidine + 68 L-isoleucine + 22 L-proline + 57 L-threonine + 12 L-tryptophan + 30 L-tyrosine + 78 L-leucine + 43 L-lysine + 50 L-phenylalanine + 60 L-valine  (cytoplasm)

7546. YJR040W_COPII_TransM_ERGL1B_sec_Sec12p_Sar1p_Sec23p_Sec24p_Bet1p_Bos1p_complex Pre budding complex forming for soluble proteins (YJR040W_COPII_TransM_ERGL1B_sec_Sec12p_Sar1p_Sec23p_Sec24p_Bet1p_Bos1p_complex)
   H2O + GTP + YJR040W -> H+ + phosphate + GDP + YJR040W_COP_coated  (endoplasmic reticulum)

7547. YJR040W Mature (YJR040W_Mature)
   YJR040W -> YJR040W_mature  (Golgi)

7548. YJR048W folding into m (YJR048W_folding_m)
   YJR048W_peptide -> YJR048W_folding  (mitochondrion)

7549. YJR048W Misfolding (YJR048W_misfold_m)
   YJR048W_folding -> YJR048W_misfolding  (mitochondrion)

7550. YJR048W Misfolding (YJR048W_degradation_misfolding_m)
   YJR048W_misfolding -> YJR048W_subunit  (mitochondrion)

7551. YJR051W folding into m (YJR051W_folding_m)
   YJR051W_peptide -> YJR051W_folding  (mitochondrion)

7552. YJR051W Misfolding (YJR051W_misfold_m)
   YJR051W_folding -> YJR051W_misfolding  (mitochondrion)

7553. YJR051W Misfolding (YJR051W_degradation_misfolding_m)
   YJR051W_misfolding -> YJR051W_subunit  (mitochondrion)

7554. YJR057W folding into n (YJR057W_folding_n)
   YJR057W_peptide -> YJR057W_folding  (nucleus)

7555. YJR057W Misfolding (YJR057W_misfold_n)
   YJR057W_folding -> YJR057W_misfolding  (nucleus)

7556. YJR057W Misfolding (YJR057W_degradation_misfolding_n)
   YJR057W_misfolding -> YJR057W_subunit  (nucleus)

7557. YJR073C ERAD misfold sec Kar2p complex (YJR073C_misfold_ERAD_sec_Kar2p_complex)
   5 H2O + 5 ATP + YJR073C -> 5 H+ + 5 phosphate + 5 ADP + YJR073C_misf  (endoplasmic reticulum)

7558. YJR073C_ERAD2B
   YJR073C_misf -> YJR073C_misf_G1  (endoplasmic reticulum)

7559. YJR073C_ER no real function3 (YJR073C_ERAD3B)
   YJR073C_misf_G1 -> YJR073C_misf_G2  (endoplasmic reticulum)

7560. YJR073C_ER no real function4 (YJR073C_ERAD4B)
   YJR073C_misf_G2 -> YJR073C_misf_G3  (endoplasmic reticulum)

7561. YJR073C_GPImisfoldII (YJR073C_ERAD5B)
   YJR073C_misf_G3 -> YJR073C_misf_G4  (endoplasmic reticulum)

7562. YJR073C_Survaliancecplx formation of misfoled protein_Yos9p_Hrd3p_Hrd1p_Usa1p_Der1p (YJR073C_ERADL_sec_Cue1p_Ubc6p_Ubc7p_Yos9p_Hrd1p_Hrd3p_Der1p_Usa1p_complex)
   YJR073C_misf_G4 -> YJR073C_misf_G5  (endoplasmic reticulum)

7563. YJR073C_cycle_accumulation
   YJR073C_misf -> YJR073C_misf2  (endoplasmic reticulum)

7564. YJR073C cycle accumulation sec acc kar2p complex (YJR073C_cycle_accumulation_sec_acc_Kar2p_complex)
   50 H2O + 50 ATP + YJR073C_misf2 -> 50 H+ + 50 phosphate + 50 ADP + YJR073C_misfolding_acc  (endoplasmic reticulum)

7565. YJR073C ERAD sec Dsk2p Rad23p Uba1p complex (YJR073C_ERAD7C_sec_Dsk2p_Rad23p_Uba1p_complex)
   YJR073C_misf_G6 -> YJR073C_misfolding  (cytoplasm)

7566. YJR073C_degradation_misfolding_c
   YJR073C_misfolding -> YJR073C_subunit  (cytoplasm)

7567. r_YJR073C_subunit_degradation
   267 H2O + 267 ATP + YJR073C_subunit -> 267 H+ + 267 phosphate + 9 L-glutamate + 13 L-methionine + 14 L-alanine + 8 L-glutamine + 267 ADP + 5 L-aspartate + 17 L-glycine + 7 L-arginine + 8 L-asparagine + 14 L-serine + 4 L-cysteine + 3 L-histidine + 14 L-isoleucine + 6 L-proline + 11 L-threonine + 3 L-tryptophan + 11 L-tyrosine + 21 L-leucine + 13 L-lysine + 11 L-phenylalanine + 15 L-valine  (cytoplasm)

7568. YJR073C_COPII_TransM_ERGL1B_sec_Sec12p_Sar1p_Sec23p_Sec24p_Bet1p_Bos1p_complex Pre budding complex forming for soluble proteins (YJR073C_COPII_TransM_ERGL1B_sec_Sec12p_Sar1p_Sec23p_Sec24p_Bet1p_Bos1p_complex)
   H2O + GTP + YJR073C -> H+ + phosphate + GDP + YJR073C_COP_coated  (endoplasmic reticulum)

7569. YJR073C Mature (YJR073C_Mature)
   YJR073C -> YJR073C_mature  (Golgi)

7570. YJR077C folding into m (YJR077C_folding_m)
   YJR077C_peptide -> YJR077C_folding  (mitochondrion)